iSFxv_1172 (pascalaldo/bigg_models_data): Nucleotide Salvage Pathway
Organism: an organism or community that the file does not name
137 reactions and 74 genes.
The model file names no subsystems; reactions are grouped by the subsystem or pathway that their identifiers have in BiGG, VMH, KEGG or MetaCyc, so a group may be only a fragment of its pathway.

1. 2',3'-cyclic-nucleotide phosphodiesterase (UMP) (periplasm), EC 3.1.4.16
   2',3'-Cyclic UMP + H2O => 3'-UMP + H+  (periplasm)
   Genes: SFxv_4662

2. 3'-nucleotidase (UMP) (periplasm), EC 3.1.3.6
   3'-UMP + H2O => Phosphate + Uridine  (periplasm)
   Genes: SFxv_4662

3. 2',3'-cyclic-nucleotide phosphodiesterase (CMP) (periplasm), EC 3.1.4.16
   2',3'-Cyclic CMP + H2O => 3'-cmp + H+  (periplasm)
   Genes: SFxv_4662

4. 3'-nucleotidase (CMP) (periplasm), EC 3.1.3.6
   3'-cmp + H2O => Cytidine + Phosphate  (periplasm)
   Genes: SFxv_4662

5. 2',3'-cyclic-nucleotide phosphodiesterase (AMP) (periplasm), EC 3.1.4.16
   2',3'-Cyclic AMP + H2O => 3'-AMP + H+  (periplasm)
   Genes: SFxv_4662

6. 3'-nucleotidase (AMP) (periplasm), EC 3.1.3.6
   3'-AMP + H2O => Adenosine + Phosphate  (periplasm)
   Genes: SFxv_4662

7. 2',3'-cyclic-nucleotide phosphodiesterase (GMP) (periplasm), EC 3.1.4.16
   2',3'-Cyclic GMP + H2O => 3'-GMP + H+  (periplasm)
   Genes: SFxv_4662

8. 3'-nucleotidase (GMP) (periplasm), EC 3.1.3.6
   3'-GMP + H2O => Guanosine + Phosphate  (periplasm)
   Genes: SFxv_4662

9. adenylate kinase, EC 2.7.4.3
   AMP + ATP <=> 2 ADP  (cytosol)
   Genes: SFxv_0464

10. adentylate kinase (GTP), EC 2.7.4.10, 2.7.4.4
   AMP + GTP <=> ADP + GDP  (cytosol)
   Genes: SFxv_0464

11. adenylate cyclase, EC 4.6.1.1
   ATP => cAMP + Diphosphate  (cytosol)
   Genes: SFxv_4226

12. 3',5'-cyclic-nucleotide phosphodiesterase, EC 3.1.4.17, 3.1.4.53
   cAMP + H2O => AMP + H+  (cytosol)
   Genes: SFxv_1946

13. ADPribose diphosphatase, EC 3.6.1.13
   ADPribose + H2O => AMP + 2 H+ + alpha-D-Ribose 5-phosphate  (cytosol)
   Genes: SFxv_3726 or SFxv_3375

14. AMP nucleosidase, EC 3.2.2.4
   AMP + H2O => Adenine + alpha-D-Ribose 5-phosphate  (cytosol)
   Genes: SFxv_2287

15. adenine deaminase, EC 3.5.4.2
   Adenine + H2O + H+ => Hypoxanthine + Ammonium  (cytosol)
   Genes: SFxv_4128

16. hypoxanthine phosphoribosyltransferase (Hypoxanthine), EC 2.4.2.8
   Hypoxanthine + 5-Phospho-alpha-D-ribose 1-diphosphate => IMP + Diphosphate  (cytosol)
   Genes: SFxv_0303 or SFxv_0128

17. 5'-nucleotidase (IMP), EC 3.1.3.5, 3.1.3.99
   H2O + IMP => Inosine + Phosphate  (cytosol)
   Genes: SFxv_3035

18. Inosine hydrolase, EC 3.2.2.1, 3.2.2.2, 3.2.2.8
   H2O + Inosine => Hypoxanthine + D-Ribose  (cytosol)
   Genes: SFxv_0028

19. purine-nucleoside phosphorylase (Inosine), EC 2.4.2.1, 2.4.2.15
   Inosine + Phosphate <=> Hypoxanthine + alpha-D-Ribose 1-phosphate  (cytosol)
   Genes: SFxv_4809

20. purine-nucleoside phosphorylase (Deoxyinosine), EC 2.4.2.1, 2.4.2.4
   Deoxyinosine + Phosphate <=> 2-Deoxy-D-ribose 1-phosphate + Hypoxanthine  (cytosol)
   Genes: SFxv_4809

21. deoxyuridine phosphorylase, EC 2.4.2.1, 2.4.2.2, 2.4.2.3
   Deoxyuridine + Phosphate <=> 2-Deoxy-D-ribose 1-phosphate + Uracil  (cytosol)
   Genes: SFxv_4807 or SFxv_4809

22. purine-nucleoside phosphorylase (Deoxyadenosine), EC 2.4.2.1
   Deoxyadenosine + Phosphate <=> 2-Deoxy-D-ribose 1-phosphate + Adenine  (cytosol)
   Genes: SFxv_4809

23. purine-nucleoside phosphorylase (Deoxyguanosine), EC 2.4.2.1, 2.4.2.4
   Deoxyguanosine + Phosphate <=> 2-Deoxy-D-ribose 1-phosphate + Guanine  (cytosol)
   Genes: SFxv_4809

24. thymidine phosphorylase, EC 2.4.2.2, 2.4.2.4
   Phosphate + Thymidine <=> 2-Deoxy-D-ribose 1-phosphate + Thymine  (cytosol)
   Genes: SFxv_4807

25. guanine phosphoribosyltransferase, EC 2.4.2.22, 2.4.2.7, 2.4.2.8
   Guanine + 5-Phospho-alpha-D-ribose 1-diphosphate => GMP + Diphosphate  (cytosol)
   Genes: SFxv_0303 or SFxv_0128

26. guanylate kinase (GMP:ATP), EC 2.7.4.8
   ATP + GMP <=> ADP + GDP  (cytosol)
   Genes: SFxv_4016

27. 5'-nucleotidase (GMP), EC 3.1.3.5
   GMP + H2O => Guanosine + Phosphate  (cytosol)
   Genes: SFxv_3035

28. guanosine kinase, EC 2.7.1.73
   ATP + Guanosine => ADP + GMP + H+  (cytosol)
   Genes: SFxv_0467

29. purine-nucleoside phosphorylase (Guanosine), EC 2.4.2.1, 2.4.2.15
   Guanosine + Phosphate <=> Guanine + alpha-D-Ribose 1-phosphate  (cytosol)
   Genes: SFxv_4809

30. purine-nucleoside phosphorylase (Adenosine), EC 2.4.2.1
   Adenosine + Phosphate <=> Adenine + alpha-D-Ribose 1-phosphate  (cytosol)
   Genes: SFxv_4809

31. adenine phosphoribosyltransferase, EC 2.4.2.7, 2.4.2.8
   Adenine + 5-Phospho-alpha-D-ribose 1-diphosphate => AMP + Diphosphate  (cytosol)
   Genes: SFxv_0459

32. pyrimidine-nucleoside phosphorylase (uracil), EC 2.4.2.2, 2.4.2.3
   Phosphate + Uridine <=> alpha-D-Ribose 1-phosphate + Uracil  (cytosol)
   Genes: SFxv_4261

33. purine nucleoside phosphorylase Xanthosine, EC 2.4.2.-, 2.4.2.1
   Phosphate + Xanthosine <=> alpha-D-Ribose 1-phosphate + Xanthine  (cytosol)
   Genes: xapA

34. xanthine phosphoribosyltransferase, EC 2.4.2.22, 2.4.2.8
   5-Phospho-alpha-D-ribose 1-diphosphate + Xanthine => Diphosphate + Xanthosine 5'-phosphate  (cytosol)
   Genes: SFxv_0303

35. 5'-nucleotidase (XMP), EC 3.1.3.5
   H2O + Xanthosine 5'-phosphate => Phosphate + Xanthosine  (cytosol)
   Genes: SFxv_3035

36. Xanthosine hydrolase, EC 3.2.2.1
   H2O + Xanthosine => D-Ribose + Xanthine  (cytosol)
   Genes: SFxv_0028

37. dihydrouracil dehydrogenase (NAD), EC 1.3.1.1
   5,6-dihydrouracil + NAD+ <=> H+ + NADH + Uracil  (cytosol)
   Genes: preA and SFxv_2463

38. pyrimidine oxygenase
   H+ + NADH + O2 + Uracil => NAD+ + Ureidoacrylate peracid  (cytosol)
   Genes: SFxv_1101 and SFxv_1096

39. peroxyureidoacrylate hydrolase, EC 3.5.1.110
   H2O + Ureidoacrylate peracid => Carbamate + H+ + Peroxyaminoacrylate  (cytosol)
   Genes: SFxv_1100

40. carbamate deaminase, EC 3.5.1.110, 4.2.1.104
   Carbamate + 2 H+ => CO2 + Ammonium  (cytosol)
   Genes: none (spontaneous)

41. peroxyaminoacrylate reductase
   NADH + Peroxyaminoacrylate => 3-Aminoacrylate + H2O + NAD+  (cytosol)
   Genes: SFxv_1099

42. 3-aminoacrylate hydrolase, EC 3.5.1.-
   3-Aminoacrylate + H2O + H+ => Malonate semialdehyde + Ammonium  (cytosol)
   Genes: SFxv_1098

43. malonic semialdehyde reductase, EC 1.1.1.-, 1.1.1.298
   H+ + Malonate semialdehyde + NADPH => 3-Hydroxypropanoate + NADP+  (cytosol)
   Genes: SFxv_1097 or SFxv_1744

44. uracil phosphoribosyltransferase, EC 2.4.2.9
   5-Phospho-alpha-D-ribose 1-diphosphate + Uracil => Diphosphate + UMP  (cytosol)
   Genes: SFxv_2796

45. 5'-nucleotidase (UMP), EC 3.1.3.5
   H2O + UMP => Phosphate + Uridine  (cytosol)
   Genes: SFxv_3035 or SFxv_4798

46. uridine kinase (GTP:Uridine), EC 2.7.1.48
   GTP + Uridine => GDP + H+ + UMP  (cytosol)
   Genes: SFxv_2367

47. UMP kinase, EC 2.7.4.14, 2.7.4.22, 2.7.4.4
   ATP + UMP <=> ADP + UDP  (cytosol)
   Genes: SFxv_0981 or SFxv_0171

48. insosine kinase, EC 2.7.1.73
   ATP + Inosine => ADP + H+ + IMP  (cytosol)
   Genes: SFxv_0467

49. Ap4A synthetase, EC 2.7.7
   2 ATP + H+ => P1,P4-Bis(5'-adenosyl) tetraphosphate + Diphosphate  (cytosol)
   Genes: SFxv_3154

50. Ap4A hydrolase, EC 3.6.1.41
   P1,P4-Bis(5'-adenosyl) tetraphosphate + H2O => 2 ADP + 2 H+  (cytosol)
   Genes: SFxv_0048

51. Ap5A hydrolase, EC 3.6.1.61
   P1,P5-Bis(5'-adenosyl) pentaphosphate + H2O => ADP + ATP + 2 H+  (cytosol)
   Genes: SFxv_0048

52. ATP amine hydrolysis (spontaneous), EC 3.5.4.17, 3.5.4.18
   ATP + H2O + H+ => ITP + Ammonium  (cytosol)
   Genes: none (spontaneous)

53. adentylate kinase (ITP)
   AMP + ITP <=> ADP + IDP  (cytosol)
   Genes: SFxv_0464

54. nucleoside-triphosphatase (ITP), EC 3.6.1, 3.6.1.5
   H2O + ITP => H+ + IDP + Phosphate  (cytosol)
   Genes: SFxv_4708 or SFxv_4820

55. Nucleoside triphosphate pyrophosphorylase (itp), EC 3.6.1.-, 3.6.1.8, 3.6.1.9
   H2O + ITP => H+ + IMP + Diphosphate  (cytosol)
   Genes: SFxv_3225

56. CMP nucleosidase, EC 3.2.2.10
   CMP + H2O => Cytosine + alpha-D-Ribose 5-phosphate  (cytosol)

57. cytidylate kinase (CMP), EC 2.7.4.14, 2.7.4.25
   ATP + CMP <=> ADP + CDP  (cytosol)
   Genes: SFxv_0981

58. nucleoside-diphosphate kinase (ATP:CDP), EC 2.7.4.6
   ATP + CDP <=> ADP + CTP  (cytosol)
   Genes: SFxv_2819 or SFxv_0464

59. nucleoside-triphosphatase (CTP), EC 3.6.1.15, 3.6.1.5
   CTP + H2O => CDP + H+ + Phosphate  (cytosol)
   Genes: SFxv_4708

60. ribonucleoside-diphosphate reductase (CDP), EC 1.17.4.1
   CDP + Reduced thioredoxin => dCDP + H2O + Oxidized thioredoxin  (cytosol)
   Genes: ((SFxv_2557 and SFxv_2558) and SFxv_4200) or ((SFxv_2557 and SFxv_2558) and SFxv_2901)

61. cytidylate kinase (dCMP), EC 2.7.4.13, 2.7.4.14, 2.7.4.25
   ATP + dCMP <=> ADP + dCDP  (cytosol)
   Genes: SFxv_0981

62. nucleoside-diphosphate kinase (ATP:dCDP), EC 2.7.4.6
   ATP + dCDP <=> ADP + dCTP  (cytosol)
   Genes: SFxv_0464 or SFxv_2819

63. dCTP deaminase, EC 3.5.4.13
   dCTP + H2O + H+ => dUTP + Ammonium  (cytosol)
   Genes: SFxv_2366

64. dUTP diphosphatase, EC 3.6.1.-, 3.6.1.23, 3.6.1.9
   dUTP + H2O => dUMP + H+ + Diphosphate  (cytosol)
   Genes: SFxv_4008 or SFxv_2572

65. 5'-nucleotidase (dUMP), EC 3.1.3.5, 3.1.3.89
   dUMP + H2O => Deoxyuridine + Phosphate  (cytosol)
   Genes: SFxv_2612 or SFxv_3035 or SFxv_4798

66. deoxyuridine kinase (ATP:Deoxyuridine), EC 2.7.1.145, 2.7.1.21
   ATP + Deoxyuridine => ADP + dUMP + H+  (cytosol)
   Genes: SFxv_1411

67. thymidylate synthase, EC 2.1.1.45
   dUMP + 5,10-Methylenetetrahydrofolate => 7,8-Dihydrofolate + dTMP  (cytosol)
   Genes: SFxv_3111

68. dTMP kinase, EC 2.7.4.12, 2.7.4.13, 2.7.4.9
   ATP + dTMP <=> ADP + dTDP  (cytosol)
   Genes: SFxv_1254

69. nucleoside-diphosphate kinase (ATP:dTDP), EC 2.7.4.6
   ATP + dTDP <=> ADP + dTTP  (cytosol)
   Genes: SFxv_0464 or SFxv_2819

70. Nucleoside triphosphate pyrophosphorylase (dttp), EC 3.6.1.19, 3.6.1.9
   dTTP + H2O => dTMP + H+ + Diphosphate  (cytosol)
   Genes: SFxv_3067 or SFxv_2572

71. 5'-nucleotidase (dTMP), EC 3.1.3.35, 3.1.3.5, 3.1.3.89
   dTMP + H2O => Phosphate + Thymidine  (cytosol)
   Genes: SFxv_2612 or SFxv_3035 or SFxv_4798

72. thymidine kinase (ATP:thymidine), EC 2.7.1.145, 2.7.1.21
   ATP + Thymidine => ADP + dTMP + H+  (cytosol)
   Genes: SFxv_1411

73. uridylate kinase dUMP, EC 2.7.4.13, 2.7.4.4, 2.7.4.9
   ATP + dUMP <=> ADP + dUDP  (cytosol)
   Genes: SFxv_0171

74. nucleoside-diphosphate kinase (ATP:dUDP), EC 2.7.4.6
   ATP + dUDP <=> ADP + dUTP  (cytosol)
   Genes: SFxv_2819 or SFxv_0464

75. Nucleoside triphosphate pyrophosphorylase (dctp), EC 3.6.1.12, 3.6.1.65, 3.6.1.9
   dCTP + H2O => dCMP + H+ + Diphosphate  (cytosol)
   Genes: SFxv_3067 or SFxv_2572 or SFxv_1654

76. 5'-nucleotidase (dCMP), EC 3.1.3.5, 3.1.3.89
   dCMP + H2O => Deoxycytidine + Phosphate  (cytosol)
   Genes: SFxv_3035 or SFxv_2612

77. deoxycytidine deaminase, EC 3.5.4.5
   Deoxycytidine + H2O + H+ => Deoxyuridine + Ammonium  (cytosol)
   Genes: SFxv_2461

78. ribonucleoside-diphosphate reductase (CDP) (glutaredoxin)
   CDP + glutaredoxin (reduced) => dCDP + glutaredoxin (oxidized) + H2O  (cytosol)
   Genes: (SFxv_0871 and (SFxv_2965 and SFxv_2966)) or (SFxv_3977 and (SFxv_2965 and SFxv_2966)) or (SFxv_1890 and (SFxv_2965 and SFxv_2966)) or (SFxv_1218 and (SFxv_2965 and SFxv_2966))

79. Nucleoside triphosphate pyrophosphorylase (ctp), EC 3.6.1.65, 3.6.1.8, 3.6.1.9
   CTP + H2O => CMP + H+ + Diphosphate  (cytosol)
   Genes: SFxv_1654 or SFxv_3067

80. ribonucleoside-triphosphate reductase (CTP) (flavodoxin)
   CTP + 2 Flavodoxin reduced + 2 H+ => dCTP + 2 flavodoxin semi oxidized + H2O  (cytosol)
   Genes: (SFxv_0671 and SFxv_4363 and SFxv_4637 and SFxv_4638) or (SFxv_3160 and SFxv_4363 and SFxv_4637 and SFxv_4638) or (SFxv_0671 and SFxv_4637) or (SFxv_3160 and SFxv_4637)

81. Gp4G hydrolase
   P1,P4-Bis(5'-guanosyl) tetraphosphate + H2O => 2 GDP + 2 H+  (cytosol)
   Genes: SFxv_0048

82. GTP amine hydrolysis (spontaneous)
   GTP + H2O + H+ => Ammonium + XTP  (cytosol)
   Genes: none (spontaneous)

83. nucleoside-triphosphatase (XTP), EC 3.6.1
   H2O + XTP => H+ + Phosphate + XDP  (cytosol)
   Genes: SFxv_4820

84. Nucleoside triphosphate pyrophosphorylase (xtp), EC 3.6.1.-, 3.6.1.66
   H2O + XTP => H+ + Diphosphate + Xanthosine 5'-phosphate  (cytosol)
   Genes: SFxv_3225

85. guanylate cyclase, EC 4.6.1.1, 4.6.1.2
   GTP => 3',5'-Cyclic GMP + Diphosphate  (cytosol)

86. 3',5'-cyclic-nucleotide phosphodiesterase, EC 3.1.4.17, 3.1.4.35
   3',5'-Cyclic GMP + H2O => GMP + H+  (cytosol)
   Genes: SFxv_1946

87. nucleoside-diphosphate kinase (ATP:GDP), EC 2.7.4.6
   ATP + GDP <=> ADP + GTP  (cytosol)
   Genes: SFxv_0464 or SFxv_2819

88. nucleoside-diphosphate kinase (ATP:UDP), EC 2.7.4.6
   ATP + UDP <=> ADP + UTP  (cytosol)
   Genes: SFxv_0464 or SFxv_2819

89. Nucleoside triphosphate pyrophosphorylase (utp), EC 3.6.1.8, 3.6.1.9
   H2O + UTP => H+ + Diphosphate + UMP  (cytosol)
   Genes: SFxv_3067

90. ribonucleoside-triphosphate reductase (UTP) (flavodoxin)
   2 Flavodoxin reduced + 2 H+ + UTP => dUTP + 2 flavodoxin semi oxidized + H2O  (cytosol)
   Genes: (SFxv_0671 and SFxv_4363 and SFxv_4637 and SFxv_4638) or (SFxv_3160 and SFxv_4363 and SFxv_4637 and SFxv_4638) or (SFxv_0671 and SFxv_4637) or (SFxv_3160 and SFxv_4637)

91. nicotinate-nucleotide adenylyltransferase, EC 2.7.7.1, 2.7.7.18
   ATP + H+ + Nicotinate D-ribonucleotide <=> Deamino-NAD+ + Diphosphate  (cytosol)
   Genes: SFxv_0709

92. 5'-nucleotidase (XMP), EC 3.1.3.5
   H2O + Xanthosine 5'-phosphate => Phosphate + Xanthosine  (periplasm)
   Genes: SFxv_0470 or SFxv_4525

93. 5'-nucleotidase (IMP), EC 3.1.3.5, 3.1.3.99
   H2O + IMP => Inosine + Phosphate  (periplasm)
   Genes: SFxv_0470 or SFxv_4525

94. 5'-nucleotidase (dIMP) (periplasm)
   dIMP + H2O => Deoxyinosine + Phosphate  (periplasm)
   Genes: SFxv_0470 or SFxv_4525

95. 5'-nucleotidase (dUMP), EC 3.1.3.5, 3.1.3.89
   dUMP + H2O => Deoxyuridine + Phosphate  (periplasm)
   Genes: SFxv_0470 or SFxv_4525

96. 5'-nucleotidase (UMP), EC 3.1.3.5
   H2O + UMP => Phosphate + Uridine  (periplasm)
   Genes: SFxv_0470 or SFxv_4525

97. 5'-nucleotidase (dCMP), EC 3.1.3.5, 3.1.3.89
   dCMP + H2O => Deoxycytidine + Phosphate  (periplasm)
   Genes: SFxv_0470 or SFxv_4525

98. 5'-nucleotidase (CMP), EC 3.1.3.5, 3.1.3.91
   CMP + H2O => Cytidine + Phosphate  (cytosol)
   Genes: SFxv_3035

99. cytidine deaminase, EC 3.5.4.5
   Cytidine + H2O + H+ => Ammonium + Uridine  (cytosol)
   Genes: SFxv_2461

100. cytidine kinase (GTP), EC 2.7.1.213, 2.7.1.48
   Cytidine + GTP => CMP + GDP + H+  (cytosol)
   Genes: SFxv_2367

101. 5'-nucleotidase (CMP), EC 3.1.3.5, 3.1.3.91
   CMP + H2O => Cytidine + Phosphate  (periplasm)
   Genes: SFxv_0470 or SFxv_4525

102. 5'-nucleotidase (dTMP), EC 3.1.3.35, 3.1.3.5, 3.1.3.89
   dTMP + H2O => Phosphate + Thymidine  (periplasm)
   Genes: SFxv_0470 or SFxv_4525

103. 5'-nucleotidase (dAMP), EC 3.1.3.5, 3.1.3.89
   dAMP + H2O => Deoxyadenosine + Phosphate  (periplasm)
   Genes: SFxv_0470 or SFxv_4525

104. 5'-nucleotidase (AMP), EC 3.1.3.5
   AMP + H2O => Adenosine + Phosphate  (cytosol)
   Genes: SFxv_3035

105. Adenosine deaminase, EC 3.5.4.4
   Adenosine + H2O + H+ => Inosine + Ammonium  (cytosol)
   Genes: SFxv_1849

106. adenosine kinase, EC 2.7.1.20, 2.7.1.74
   Adenosine + ATP => ADP + AMP + H+  (cytosol)
   Genes: SFxv_0464

107. 5'-nucleotidase (AMP), EC 3.1.3.5
   AMP + H2O => Adenosine + Phosphate  (periplasm)
   Genes: SFxv_0470 or SFxv_4525

108. 5'-nucleotidase (dGMP), EC 3.1.3.5, 3.1.3.89
   dGMP + H2O => Deoxyguanosine + Phosphate  (periplasm)
   Genes: SFxv_0470 or SFxv_4525

109. 5'-nucleotidase (GMP), EC 3.1.3.5
   GMP + H2O => Guanosine + Phosphate  (periplasm)
   Genes: SFxv_0470 or SFxv_4525

110. nucleoside-triphosphatase (GTP), EC 3.6.1.15, 3.6.1.5, 3.6.5.1
   GTP + H2O => GDP + H+ + Phosphate  (cytosol)
   Genes: SFxv_4708

111. nucleoside-triphosphatase (GTP) (periplasm), EC 3.6.1.15, 3.6.1.5, 3.6.5.1
   GTP + H2O => GDP + H+ + Phosphate  (periplasm)
   Genes: SFxv_1064

112. Nucleoside triphosphate pyrophosphorylase (gtp), EC 3.6.1.-, 3.6.1.8, 3.6.1.9
   GTP + H2O => GMP + H+ + Diphosphate  (cytosol)
   Genes: SFxv_0101 or SFxv_3067

113. Nucleoside triphosphate pyrophosphorylase (atp), EC 3.6.1.8, 3.6.1.9
   ATP + H2O => AMP + H+ + Diphosphate  (cytosol)
   Genes: SFxv_3067

114. Nucleoside triphosphate tripolyhydrolase
   GTP + H2O => Guanosine + Inorganic triphosphate  (cytosol)
   Genes: SFxv_0160

115. ribonucleoside-diphosphate reductase (ADP), EC 1.17.4.1
   ADP + Reduced thioredoxin => dADP + H2O + Oxidized thioredoxin  (cytosol)
   Genes: ((SFxv_2557 and SFxv_2558) and SFxv_2901) or ((SFxv_2557 and SFxv_2558) and SFxv_4200)

116. deoxyadenylate kinase, EC 2.7.4.11, 2.7.4.13, 2.7.4.3
   ATP + dAMP <=> ADP + dADP  (cytosol)
   Genes: SFxv_0464

117. nucleoside-diphosphate kinase (ATP:dADP), EC 2.7.4.6
   ATP + dADP <=> ADP + dATP  (cytosol)
   Genes: SFxv_0464 or SFxv_2819

118. dATP amine hydrolysis (spontaneous)
   dATP + H2O + H+ => dITP + Ammonium  (cytosol)
   Genes: none (spontaneous)

119. nucleoside-triphosphatase (dITP)
   dITP + H2O => dIDP + H+ + Phosphate  (cytosol)
   Genes: SFxv_4820

120. Nucleoside triphosphate pyrophosphorylase (ditp), EC 3.6.1.-, 3.6.1.66
   dITP + H2O => dIMP + H+ + Diphosphate  (cytosol)
   Genes: SFxv_3225

121. 5'-nucleotidase (dIMP)
   dIMP + H2O => Deoxyinosine + Phosphate  (cytosol)
   Genes: SFxv_2612 or SFxv_3035

122. Nucleoside triphosphate pyrophosphorylase (datp), EC 3.6.1.19, 3.6.1.9
   dATP + H2O => dAMP + H+ + Diphosphate  (cytosol)
   Genes: SFxv_3067 or SFxv_2099

123. 5'-nucleotidase (dAMP), EC 3.1.3.5, 3.1.3.89
   dAMP + H2O => Deoxyadenosine + Phosphate  (cytosol)
   Genes: SFxv_2612 or SFxv_3035

124. Deoxyadenosine deaminase, EC 3.5.4.4
   Deoxyadenosine + H2O + H+ => Deoxyinosine + Ammonium  (cytosol)
   Genes: SFxv_1849

125. ribonucleoside-diphosphate reductase (ADP) (glutaredoxin)
   ADP + glutaredoxin (reduced) => dADP + glutaredoxin (oxidized) + H2O  (cytosol)
   Genes: (SFxv_1218 and (SFxv_2965 and SFxv_2966)) or (SFxv_3977 and (SFxv_2965 and SFxv_2966)) or (SFxv_1890 and (SFxv_2965 and SFxv_2966)) or (SFxv_0871 and (SFxv_2965 and SFxv_2966))

126. ribonucleoside-diphosphate reductase (GDP), EC 1.17.4.1
   GDP + Reduced thioredoxin => dGDP + H2O + Oxidized thioredoxin  (cytosol)
   Genes: ((SFxv_2557 and SFxv_2558) and SFxv_4200) or ((SFxv_2557 and SFxv_2558) and SFxv_2901)

127. deoxyguanylate kinase (dGMP:ATP), EC 2.7.4.12, 2.7.4.13, 2.7.4.8
   ATP + dGMP <=> ADP + dGDP  (cytosol)
   Genes: SFxv_4016

128. nucleoside-diphosphate kinase (ATP:dGDP), EC 2.7.4.6
   ATP + dGDP <=> ADP + dGTP  (cytosol)
   Genes: SFxv_0464 or SFxv_2819

129. Nucleoside triphosphate pyrophosphorylase (dgtp), EC 3.6.1.-, 3.6.1.19, 3.6.1.9
   dGTP + H2O => dGMP + H+ + Diphosphate  (cytosol)
   Genes: SFxv_0101 or SFxv_3067

130. 5'-nucleotidase (dGMP), EC 3.1.3.5, 3.1.3.89
   dGMP + H2O => Deoxyguanosine + Phosphate  (cytosol)
   Genes: SFxv_2612 or SFxv_3035

131. Nucleoside triphosphate tripolyhydrolase, EC 3.1.5.1
   dGTP + H2O => Deoxyguanosine + Inorganic triphosphate  (cytosol)
   Genes: SFxv_0160

132. ribonucleoside-diphosphate reductase (GDP) (glutaredoxin)
   GDP + glutaredoxin (reduced) => dGDP + glutaredoxin (oxidized) + H2O  (cytosol)
   Genes: (SFxv_0871 and (SFxv_2965 and SFxv_2966)) or (SFxv_3977 and (SFxv_2965 and SFxv_2966)) or (SFxv_1218 and (SFxv_2965 and SFxv_2966)) or (SFxv_1890 and (SFxv_2965 and SFxv_2966))

133. ribonucleoside-diphosphate reductase (UDP), EC 1.17.4.1
   Reduced thioredoxin + UDP => dUDP + H2O + Oxidized thioredoxin  (cytosol)
   Genes: ((SFxv_2557 and SFxv_2558) and SFxv_4200) or ((SFxv_2557 and SFxv_2558) and SFxv_2901)

134. ribonucleoside-diphosphate reductase (UDP) (glutaredoxin)
   glutaredoxin (reduced) + UDP => dUDP + glutaredoxin (oxidized) + H2O  (cytosol)
   Genes: (SFxv_0871 and (SFxv_2965 and SFxv_2966)) or (SFxv_1218 and (SFxv_2965 and SFxv_2966)) or (SFxv_3977 and (SFxv_2965 and SFxv_2966)) or (SFxv_1890 and (SFxv_2965 and SFxv_2966))

135. ribonucleoside-triphosphate reductase (ATP) (flavodoxin)
   ATP + 2 Flavodoxin reduced + 2 H+ => dATP + 2 flavodoxin semi oxidized + H2O  (cytosol)
   Genes: (SFxv_0671 and SFxv_4363 and SFxv_4637 and SFxv_4638) or (SFxv_3160 and SFxv_4363 and SFxv_4637 and SFxv_4638) or (SFxv_0671 and SFxv_4637) or (SFxv_3160 and SFxv_4637)

136. ribonucleoside-triphosphate reductase (GTP) (flavodoxin)
   2 Flavodoxin reduced + GTP + 2 H+ => dGTP + 2 flavodoxin semi oxidized + H2O  (cytosol)
   Genes: (SFxv_0671 and SFxv_4363 and SFxv_4637 and SFxv_4638) or (SFxv_3160 and SFxv_4363 and SFxv_4637 and SFxv_4638) or (SFxv_0671 and SFxv_4637) or (SFxv_3160 and SFxv_4637)

137. diguanylate cyclase
   2 GTP => cdigmp + 2 Diphosphate  (cytosol)
   Genes: SFxv_1780 or SFxv_1779